Glucosinolate biosynthesis in Pediococcus claussenii (strain ATCC BAA-344 / DSM 14800 / JCM 18046 / KCTC 3811 / P06)
Subsystem of Path2Models BMID000000140921, a genome-scale metabolic model of Pediococcus claussenii (strain ATCC BAA-344 / DSM 14800 / JCM 18046 / KCTC 3811 / P06). It holds 3 reactions and 1 gene.
The model assigns no subsystems; reactions are grouped by the KEGG pathway of their KEGG reaction, so a group may be only a fragment of its pathway. Arrows are two-way because the pipeline did not curate directions.

1. L-Valine:2-oxoglutarate aminotransferase (MNXR32586_i), EC 2.6.1.42, 2.6.1.6
   3-methyl-2-oxobutanoate + L-glutamate ⇌ L-valine zwitterion + 2-oxoglutarate  (intracellular)
   Genes: PECL_1350
   KEGG R01214

2. L-Isoleucine:2-oxoglutarate aminotransferase (MNXR31743_i), EC 2.6.1.42, 2.6.1.67
   2-oxoglutarate + L-isoleucine zwitterion ⇌ (S)-3-methyl-2-oxovalerate + L-glutamate  (intracellular)
   Genes: PECL_1350
   KEGG R02199

3. L-Leucine:2-oxoglutarate aminotransferase (MNXR31792_i), EC 2.6.1.42, 2.6.1.6, 2.6.1.67
   4-methyl-2-oxopentanoate + L-glutamate ⇌ L-leucine zwitterion + 2-oxoglutarate  (intracellular)
   Genes: PECL_1350
   KEGG R01090